One subsystem of GCA_900106755.1 (dienerlab/2026_strain_course), a genome-scale metabolic model of an organism or community that the file does not name: 3 reactions and 3 genes.

1. (R)-Lactate:NAD+ oxidoreductase, EC 1.1.1.28
   NAD + D-Lactate <=> Pyruvate + H+ + NADH  (cytosol)
   Genes: FNNN01000015_1_31

2. L-Alanine:2-oxoglutarate aminotransferase, EC 2.6.1.2
   2-Oxoglutarate + L-Alanine <=> Pyruvate + L-Glutamate  (cytosol)

3. L-Glutamate:NAD+ oxidoreductase (deaminating), EC 1.4.1.3
   H2O + NAD + L-Glutamate <=> H+ + NADH + 2-Oxoglutarate + NH3  (cytosol)
   Genes: FNNN01000002_1_295 or FNNN01000002_1_299

Genes: FNNN01000002_1_295, FNNN01000002_1_299, FNNN01000015_1_31

Subsystem: L-alanine degradation II (to D-lactate)